One subsystem of Model Exported from COBRA Toolbox (emilpaulitz/PCM), a genome-scale metabolic model of Arabidopsis thaliana: 7 reactions and 15 genes.

reaction | equation | compartment | EC | gene rule | PMID
5-O-(1-Carboxyvinyl)-3-phosphoshikimate phosphate-lyase (chorismate-forming) | 5-Enolpyruvyl-shikimate-3-phosphate → Orthophosphate + Chorismate | chloroplast | 4.2.3.5 | lcl_NC_052234.1_prot_XP_038694644.1_125 or lcl_NC_052234.1_prot_XP_038697787.1_112 | -
Phosphoenolpyruvate:D-erythrose-4-phosphate C-(1-carboxyvinyl)transferase (phosphate hydrolysing, 2-carboxy-2-oxoethyl-forming) | H2O, water + Phosphoenolpyruvate + Erythrose 4-phosphate ⇌ Orthophosphate + 3-Deoxy-D-arabino-heptulosonate-7-phosphate | chloroplast | 2.5.1.54 | LOC119981988 or LOC119999620 or LOC120010841 or lcl_NC_052237.1_prot_XP_038703222.1_1606 or lcl_NC_052243.1_prot_XP_038717659.1_1606 or lcl_NC_052248.1_prot_XP_038681056.1_1613 | -
2-Dehydro-3-deoxy-D-arabino-heptonate 7-phosphate phosphate-lyase (cyclyzing) | 3-Deoxy-D-arabino-heptulosonate-7-phosphate → Orthophosphate + 3-Dehydroquinate | chloroplast | 4.2.3.4 | LOC120011915 or LOC120015448 or lcl_NC_052244.1_prot_XP_038719014.1_1713 or lcl_NC_052245.1_prot_XP_038723812.1_100 | -
3-dehydroquinate hydro-lyase | 3-Dehydroquinate ⇌ H2O, water + 3-Dehydroshikimate | chloroplast | 4.2.1.10 | - | -
shikimate:NADP+ 3-oxidoreductase | NADPH + H+, proton + 3-Dehydroshikimate → NADP+ + Shikimate | chloroplast | 1.1.1.25, 1.1.1.282 | - | -
SA kinase | Adenosine 5-triphosphate + Shikimate → Adenosine 5-diphosphate + H+, proton + Shikimate 3-phosphate | chloroplast | 2.7.1.71 | - | -
phosphoenolpyruvate:3-phosphoshikimate 5-O-(1-carboxyvinyl)-transferase | Phosphoenolpyruvate + Shikimate 3-phosphate ⇌ Orthophosphate + 5-Enolpyruvyl-shikimate-3-phosphate | chloroplast | 2.5.1.19 | LOC119982911 or LOC119984576 or lcl_NC_052249.1_prot_XP_038684511.1_548 | -

Genes: lcl_NC_052234.1_prot_XP_038694644.1_125, lcl_NC_052234.1_prot_XP_038697787.1_112, LOC119981988, LOC119999620, LOC120010841, lcl_NC_052237.1_prot_XP_038703222.1_1606, lcl_NC_052243.1_prot_XP_038717659.1_1606, lcl_NC_052248.1_prot_XP_038681056.1_1613, LOC120011915, LOC120015448, lcl_NC_052244.1_prot_XP_038719014.1_1713, lcl_NC_052245.1_prot_XP_038723812.1_100, LOC119982911, LOC119984576, lcl_NC_052249.1_prot_XP_038684511.1_548

Subsystem: Shikimate Pathway